Degradation of flavonoids - Pseudomonas sp. RU47
KEGG pathway psru00946
Organism: Pseudomonas sp. RU47 (Prokaryotes > Bacteria > other Gammaproteobacteria > Pseudomonas)
Derived from the reference map by orthology, which does not show that the pathway is active here.
Only part of this genome's gene assignments is listed here.
Class: Metabolism > Biosynthesis of other secondary metabolites

Flavonoids are polyphenolic compounds with the C6-C3-C6 skeleton structure. Natural flavonoids, including their O-glycoside and C-glycoside forms, are synthesized as plant secondary metabolites and thus ubiquitously found in foods of plant origin. Because of the potential health benefits of dietary flavonoids, there has been much interest in characterizing the involvement of gut microbiome and identifying key metabolites and their interactions. For example, equol metabolized from soy products is known to have estrogenic activity.

## Reactions
5-Hydroxy-5-(4-hydroxyphenyl)-3-oxopentanoate => 4-Hydroxy-4-(4-hydroxyphenyl)-butan-2-one. 5-Hydroxy-5-(4-hydroxyphenyl)-3-oxopentanoate <=> 4-Hydroxy-4-(4-hydroxyphenyl)-butan-2-one + CO2 (R13078). Catalysed by naringenin degradation protein FdeI: CCX46_14935.
4-Hydroxy-4-(4-hydroxyphenyl)-butan-2-one => 4-Hydroxycinnamoylmethane. 4-Hydroxy-4-(4-hydroxyphenyl)-butan-2-one <=> 4-Hydroxycinnamoylmethane + H2O (R13079). Catalysed by naringenin degradation protein FdeI: CCX46_14935.
